AGORA 1.03 Ruminococcus gnavus ATCC 29149: Pyruvate metabolism
Organism: Ruminococcus gnavus ATCC 29149
17 reactions and 25 genes.

1. aldehyde dehydrogenase (aminoacetaldehyde, nad[c]) (AACGLYDH)
   Aminoacetaldehyde + H2O + NAD+ <-> Glycine + 2 H+ + NADH  (cytosol)
   Genes: 411470.6.peg.1312 or 411470.6.peg.3340

2. acetaldehyde dehydrogenase (acetylating) (ACALD), EC 1.2.1.10
   acetaldehyde + CoA + NAD+ <-> Acetyl-CoA + H+ + NADH  (cytosol)
   Genes: 411470.6.peg.2315 or 411470.6.peg.472

3. Acetyl-CoA:carbon-dioxide ligase (ADP-forming) (ACCOACL)
   Acetyl-CoA + Carboxybiotin-carboxyl-carrier protein -> Holocarboxylase (biotin covalent bound to Lys residue of apoC) + Malonyl-CoA  (cytosol)
   Genes: (411470.6.peg.1440 and 411470.6.peg.273) or 411470.6.peg.273

4. Pyruvate-flavodoxin oxidoreductase (EC 1.2.7.-) (POR4)
   Acetyl-CoA + CO2 + Reduced ferredoxin <-> CoA + Oxidized ferredoxin + H+ + pyruvate  (cytosol)
   Genes: 411470.6.peg.3003

5. D-Lactate Dehydrogenase (LDH_D), EC 1.1.1.28
   (R)-lactate + NAD+ <-> H+ + NADH + pyruvate  (cytosol)
   Genes: 411470.6.peg.3158

6. pyruvate formate lyase (PFL), EC 2.3.1.54
   CoA + pyruvate -> Acetyl-CoA + Formate  (cytosol)
   Genes: (411470.6.peg.1751 and 411470.6.peg.1752) or (411470.6.peg.879 and 411470.6.peg.880 and 411470.6.peg.881)

7. phosphotransacetylase (PTAr), EC 2.3.1.8
   Acetyl-CoA + phosphate <-> Acetyl phosphate + CoA  (cytosol)
   Genes: 411470.6.peg.2516

8. acetate kinase (ACKr), EC 2.7.2.1, 2.7.2.15
   acetate + ATP <-> Acetyl phosphate + ADP  (cytosol)
   Genes: 411470.6.peg.2515

9. alcohol dehydrogenase (glycerol) (ALCD19), EC 1.1.1.21, 1.1.1.72
   D-Glyceraldehyde + H+ + NADH <-> Glycerol + NAD+  (cytosol)
   Genes: 411470.6.peg.1313 or 411470.6.peg.2315 or 411470.6.peg.472 or 411470.6.peg.895

10. alcohol dehydrogenase (butanol) (ALCD4), EC 1.1.1, 1.1.1.-
   butanol + NAD+ <-> Butanal + H+ + NADH  (cytosol)
   Genes: 411470.6.peg.2612 or 411470.6.peg.3080

11. D-Lactate dehydrogenase irreversible (D_LACD)
   2 Ferricytochrome c + (R)-lactate -> 2 Ferrocytochrome C + 2 H+ + pyruvate  (cytosol)
   Genes: 411470.6.peg.3158

12. D-lactate dehydrogenase (LDH_D2)
   (R)-lactate + Ubiquinone-8 -> pyruvate + Ubiquinol-8  (cytosol)
   Genes: 411470.6.peg.3158

13. L-Lactate dehydrogenase, irreversible (L_LACD)
   2 Ferricytochrome c + (S)-lactate -> 2 Ferrocytochrome C + 2 H+ + pyruvate  (cytosol)
   Genes: 411470.6.peg.1160 or 411470.6.peg.2193 or 411470.6.peg.526

14. L-Lactate dehydrogenase (ubiquinone) (L_LACD2), EC 1.1.2.3
   (S)-lactate + Ubiquinone-8 -> pyruvate + Ubiquinol-8  (cytosol)
   Genes: 411470.6.peg.1160 or 411470.6.peg.2193 or 411470.6.peg.526

15. L-Lactate dehydrogenase (menaquinone) (L_LACD3), EC 1.1.2.3
   (S)-lactate + Menaquinone 8 -> Menaquinol 8 + pyruvate  (cytosol)
   Genes: 411470.6.peg.1160 or 411470.6.peg.2193 or 411470.6.peg.526

16. Methylglyoxal Synthase (MGSA), EC 4.2.3.3
   Dihydroxyacetone phosphate -> methylglyoxal + phosphate  (cytosol)
   Genes: 411470.6.peg.1509 and 411470.6.peg.1662

17. Lactoylglutathione Lyase (LGTHL), EC 4.4.1.5
   Reduced glutathione + methylglyoxal -> (R)-S-lactoylglutathionate(1-)  (cytosol)
   Genes: 411470.6.peg.1853

Genes: 411470.6.peg.1312, 411470.6.peg.3340, 411470.6.peg.2315, 411470.6.peg.472, 411470.6.peg.1440, 411470.6.peg.273, 411470.6.peg.2515, 411470.6.peg.1313, 411470.6.peg.895, 411470.6.peg.2612, 411470.6.peg.3080, 411470.6.peg.3158, 411470.6.peg.1853, 411470.6.peg.1160, 411470.6.peg.2193, 411470.6.peg.526, 411470.6.peg.1509, 411470.6.peg.1662, 411470.6.peg.1751, 411470.6.peg.1752, 411470.6.peg.879, 411470.6.peg.880, 411470.6.peg.881, 411470.6.peg.3003, 411470.6.peg.2516